# Microbial metabolism in diverse environments - Nocardioides jishulii (part 2 of 2)
KEGG pathway noi01120
Organism: Nocardioides jishulii (Prokaryotes > Bacteria > Actinomycetota > Nocardioides)
Genes are placed on KEGG's reference pathway by orthology. The organism may not use every step.
Only part of this genome's gene assignments is listed here.

Further reactions:
- Acetaldehyde <=> Acetate. Acetaldehyde + NAD+ + H2O <=> Acetate + NADH + H+ (R00710, EC 1.2.1.3). Catalysed by aldehyde dehydrogenase (NAD+): FCL41_12650.
- Acetate <=> Acetyl-CoA. ATP + Acetate + CoA <=> ADP + Acetyl-CoA + Orthophosphate (R00229, EC 6.2.1.13). Catalysed by acetate---CoA ligase (ADP-forming): FCL41_02455.
- Succinate <=> Succinyl-CoA. Succinyl-CoA + Acetate <=> Acetyl-CoA + Succinate (R10343, EC 2.8.3.18). Catalysed by succinyl-CoA:acetate CoA-transferase: FCL41_15780.
- Fumarate + Acetoacetate <=> 4-Fumarylacetoacetate. Acetoacetate + Fumarate <=> 4-Fumarylacetoacetate + H2O (R01364, EC 3.7.1.2). Catalysed by fumarylacetoacetase: fahA (FCL41_04090).
- Pyruvate <=> Phosphoenolpyruvate. ATP + Pyruvate <=> ADP + Phosphoenolpyruvate (R00200, EC 2.7.1.40). Catalysed by pyruvate kinase: pyk (FCL41_06465).
- Phosphoenolpyruvate <=> Enolpyruvoyl-2-diphospho-5'-guanosine. Phosphoenolpyruvate + GTP <=> Enolpyruvoyl-2-diphospho-5'-guanosine + Diphosphate (R12646, EC 2.7.7.105). Catalysed by 2-phospho-L-lactate/phosphoenolpyruvate guanylyltransferase: cofC.
- Enolpyruvoyl-2-diphospho-5'-guanosine + 7,8-Didemethyl-8-hydroxy-5-deazariboflavin <=> Dehydro coenzyme F420-0. Enolpyruvoyl-2-diphospho-5'-guanosine + 7,8-Didemethyl-8-hydroxy-5-deazariboflavin <=> GMP + Dehydro coenzyme F420-0 (R12648, EC 2.7.8.28). Catalysed by LPPG:FO 2-phospho-L-lactate transferase: FCL41_12290.
- Pyruvate <=> Acetyl-CoA. Pyruvate + CoA + NAD+ <=> Acetyl-CoA + CO2 + NADH + H+ (R00209, EC 1.2.1.104). Catalysed by pyruvate dehydrogenase E1 component: FCL41_10185, aceE (FCL41_10725); dihydrolipoyl dehydrogenase: lpdA (FCL41_12565); pyruvate dehydrogenase E2 component (dihydrolipoyllysine-residue acetyltransferase): sucB (FCL41_09850).
- Succinate semialdehyde <=> Succinate. Succinate semialdehyde + NAD+ + H2O <=> Succinate + NADH + H+ (R00713, EC 1.2.1.16). Catalysed by succinate-semialdehyde dehydrogenase / glutarate-semialdehyde dehydrogenase: FCL41_07580, FCL41_13075.
- Succinate semialdehyde <=> Succinate. Succinate semialdehyde + NADP+ + H2O <=> Succinate + NADPH + H+ (R00714, EC 1.2.1.16, 1.2.1.79). Catalysed by succinate-semialdehyde dehydrogenase / glutarate-semialdehyde dehydrogenase: FCL41_07580, FCL41_13075.
- (S)-3-Hydroxybutanoyl-CoA <=> Acetoacetyl-CoA. (S)-3-Hydroxybutanoyl-CoA + NADP+ <=> Acetoacetyl-CoA + NADPH + H+ (R01976, EC 1.1.1.157). Catalysed by 3-hydroxybutyryl-CoA dehydrogenase: FCL41_02550, FCL41_11285.
- Oxaloacetate <=> Phosphoenolpyruvate. GTP + Oxaloacetate <=> GDP + Phosphoenolpyruvate + CO2 (R00431, EC 4.1.1.32). Catalysed by phosphoenolpyruvate carboxykinase (GTP): FCL41_16005.
- Oxaloacetate <=> Phosphoenolpyruvate. ITP + Oxaloacetate <=> IDP + Phosphoenolpyruvate + CO2 (R00726, EC 4.1.1.32). Catalysed by phosphoenolpyruvate carboxykinase (GTP): FCL41_16005.
- L-Glutamate <=> L-Glutamine. 2 L-Glutamate + NADP+ <=> L-Glutamine + 2-Oxoglutarate + NADPH + H+ (R00114, EC 1.4.1.13). Catalysed by glutamate synthase (NADPH) large chain: gltB; glutamate synthase (NADPH) small chain: FCL41_06460.
- L-Glutamate <=> 2-Oxoglutarate. L-Glutamate + NAD+ + H2O <=> 2-Oxoglutarate + Ammonia + NADH + H+ (R00243, EC 1.4.1.2). Catalysed by glutamate dehydrogenase: FCL41_03955.
- 2-Oxoglutarate <=> Succinyl-CoA. 2-Oxoglutarate + CoA + NAD+ <=> Succinyl-CoA + CO2 + NADH + H+ (R08549, EC 1.2.1.105). Catalysed by dihydrolipoyl dehydrogenase: lpdA; multifunctional 2-oxoglutarate metabolism enzyme: FCL41_11450.
- L-Glutamate <=> 4-Aminobutanoate. L-Glutamate <=> 4-Aminobutanoate + CO2 (R00261, EC 4.1.1.15). Catalysed by glutamate decarboxylase: FCL41_16135.
- L-Glutamate <=> L-Glutamyl-tRNA(Glu). tRNA(Glu) + L-Glutamate + ATP <=> L-Glutamyl-tRNA(Glu) + Diphosphate + AMP (R05578, EC 6.1.1.17). Catalysed by glutamyl-tRNA synthetase: FCL41_05330.
- L-Glutamyl-tRNA(Glu) <=> (S)-4-Amino-5-oxopentanoate. L-Glutamyl-tRNA(Glu) + NADPH + H+ <=> (S)-4-Amino-5-oxopentanoate + tRNA(Glu) + NADP+ (R04109, EC 1.2.1.70). Catalysed by glutamyl-tRNA reductase: FCL41_15000.
- (S)-4-Amino-5-oxopentanoate <=> 5-Aminolevulinate. 5-Aminolevulinate <=> (S)-4-Amino-5-oxopentanoate (R02272, EC 5.4.3.8). Catalysed by glutamate-1-semialdehyde 2,1-aminomutase: hemL (FCL41_14975).
- 5-Aminolevulinate <=> Porphobilinogen. 2 5-Aminolevulinate <=> Porphobilinogen + 2 H2O (R00036, EC 4.2.1.24). Catalysed by porphobilinogen synthase: hemB (FCL41_14985).
- Porphobilinogen <=> Hydroxymethylbilane. 4 Porphobilinogen + H2O <=> Hydroxymethylbilane + 4 Ammonia (R00084, EC 2.5.1.61). Catalysed by hydroxymethylbilane synthase: hemC (FCL41_14995).
- Hydroxymethylbilane <=> Uroporphyrinogen III. Hydroxymethylbilane <=> Uroporphyrinogen III + H2O (R03165, EC 4.2.1.75). Catalysed by uroporphyrinogen-III synthase: FCL41_15620; uroporphyrinogen III methyltransferase / synthase: FCL41_14990.
- Uroporphyrinogen III <=> Precorrin 2. 2 S-Adenosyl-L-methionine + Uroporphyrinogen III <=> 2 S-Adenosyl-L-homocysteine + Precorrin 2 (R03194, EC 2.1.1.107). Catalysed by uroporphyrin-III C-methyltransferase / precorrin-2 dehydrogenase / sirohydrochlorin ferrochelatase: cobA (FCL41_08290); uroporphyrinogen III methyltransferase / synthase: FCL41_14990.
- Precorrin 2 <=> Sirohydrochlorin. Precorrin 2 + NAD+ <=> Sirohydrochlorin + NADH + H+ (R03947, EC 1.3.1.76). Catalysed by uroporphyrin-III C-methyltransferase / precorrin-2 dehydrogenase / sirohydrochlorin ferrochelatase: cobA.
- 3-Phospho-D-glycerate <=> 3-Phosphonooxypyruvate. 3-Phospho-D-glycerate + NAD+ <=> 3-Phosphonooxypyruvate + NADH + H+ (R01513, EC 1.1.1.95). Catalysed by D-3-phosphoglycerate dehydrogenase / 2-oxoglutarate reductase: FCL41_05255.
- D-Fructose 6-phosphate <=> D-Erythrose 4-phosphate. D-Fructose 6-phosphate + Orthophosphate <=> Acetyl phosphate + D-Erythrose 4-phosphate + H2O (R00761, EC 4.1.2.22). Catalysed by xylulose-5-phosphate/fructose-6-phosphate phosphoketolase: FCL41_07405, FCL41_09230.
- D-Fructose 6-phosphate <=> D-Fructose 1,6-bisphosphate. Diphosphate + D-Fructose 6-phosphate <=> Orthophosphate + D-Fructose 1,6-bisphosphate (R00764, EC 2.7.1.90). Catalysed by diphosphate-dependent phosphofructokinase: FCL41_06140.
- D-Ribose 5-phosphate <=> 5-Phospho-alpha-D-ribose 1-diphosphate. ATP + D-Ribose 5-phosphate <=> AMP + 5-Phospho-alpha-D-ribose 1-diphosphate (R01049, EC 2.7.6.1). Catalysed by ribose-phosphate pyrophosphokinase: FCL41_03085.
- 2-Phospho-D-glycerate <=> 3-Phospho-D-glycerate (R01518, EC 5.4.2.11). Catalysed by 2,3-bisphosphoglycerate-dependent phosphoglycerate mutase: FCL41_02795.
- alpha-D-Glucose 6-phosphate <=> beta-D-Fructose 6-phosphate (R02740, EC 5.3.1.9). Catalysed by glucose-6-phosphate isomerase: FCL41_08080.
- Homogentisate <=> 4-Maleylacetoacetate. Homogentisate + Oxygen <=> 4-Maleylacetoacetate (R02519, EC 1.13.11.5). Catalysed by homogentisate 1,2-dioxygenase: FCL41_04100.
- Maleylpyruvate <=> 3-Fumarylpyruvate (R03868, EC 5.2.1.4). Catalysed by maleylpyruvate isomerase: FCL41_16165.
- D-Gluconic acid <=> 6-Phospho-D-gluconate. ATP + D-Gluconic acid <=> ADP + 6-Phospho-D-gluconate (R01737, EC 2.7.1.12). Catalysed by gluconokinase: FCL41_13770.
- L-Aspartate 4-semialdehyde <=> (2S,4S)-4-Hydroxy-2,3,4,5-tetrahydrodipicolinate. L-Aspartate 4-semialdehyde + Pyruvate <=> (2S,4S)-4-Hydroxy-2,3,4,5-tetrahydrodipicolinate + H2O (R10147, EC 4.3.3.7). Catalysed by 4-hydroxy-tetrahydrodipicolinate synthase: dapA (FCL41_09780).
- 3-Oxopimeloyl-CoA <=> Glutaryl-CoA. 3-Oxopimeloyl-CoA + CoA <=> Glutaryl-CoA + Acetyl-CoA (R05586, EC 2.3.1.16). Catalysed by acetyl-CoA acyltransferase: FCL41_06890.
- (S)-Allantoin <=> Allantoate. (S)-Allantoin + H2O <=> Allantoate (R02425, EC 3.5.2.5). Catalysed by allantoinase: FCL41_08970.
- Urea <=> HCO3- + Ammonia. Urea + 2 H2O <=> HCO3- + 2 Ammonia (R13420, EC 3.5.1.5). Catalysed by urease subunit alpha: ureC (FCL41_10030); urease subunit beta: FCL41_10035; urease subunit gamma: FCL41_10045.
- Ammonia <=> L-Glutamine. ATP + L-Glutamate + Ammonia <=> ADP + Orthophosphate + L-Glutamine (R00253, EC 6.3.1.2). Catalysed by glutamine synthetase: glnA (FCL41_09890), FCL41_10095, FCL41_10340.
- Acrylic acid <=> Acrylamide. Acrylic acid + Ammonia <=> Acrylamide + H2O (R05551, EC 3.5.1.4). Catalysed by amidase: FCL41_05285, FCL41_14665.
- 3'-Phosphoadenylyl sulfate <=> Adenylyl sulfate. 3'-Phosphoadenylyl sulfate + H2O <=> Adenylyl sulfate + Orthophosphate (R00508, EC 3.1.3.7). Catalysed by 3'(2'), 5'-bisphosphate nucleotidase: FCL41_03170.
- O-Succinyl-L-homoserine + Hydrogen sulfide <=> L-Homocysteine + Succinate (R01288, EC 2.5.1.48, 2.5.1.-). Catalysed by cystathionine gamma-synthase: FCL41_03315, FCL41_05405; O-succinylhomoserine sulfhydrylase: metZ (FCL41_05685).
- Thiosulfate <=> Sulfite. Thiosulfate + Cyanide ion <=> Sulfite + Thiocyanate (R01931, EC 2.8.1.1). Catalysed by thiosulfate/3-mercaptopyruvate sulfurtransferase: FCL41_02045, FCL41_06730.
- D-Glucose 1-phosphate <=> UDP-glucose. UTP + D-Glucose 1-phosphate <=> Diphosphate + UDP-glucose (R00289, EC 2.7.7.9). Catalysed by UTP--glucose-1-phosphate uridylyltransferase: FCL41_14155.
- UDP-glucose <=> UDP-glucuronate. UDP-glucose + H2O + 2 NAD+ <=> UDP-glucuronate + 2 NADH + 2 H+ (R00286, EC 1.1.1.22). Catalysed by UDPglucose 6-dehydrogenase: FCL41_00610.
- O-Phospho-L-serine <=> L-Serine. O-Phospho-L-serine + H2O <=> L-Serine + Orthophosphate (R00582, EC 3.1.3.3). Catalysed by phosphoserine phosphatase: serB (FCL41_08240).
- Ethanol <=> Acetaldehyde. Ethanol + NAD+ <=> Acetaldehyde + NADH + H+ (R00754, EC 1.1.1.1). Catalysed by alcohol dehydrogenase, propanol-preferring: FCL41_09030, FCL41_10565.
- D-Fructose 1-phosphate <=> Glycerone phosphate. D-Fructose 1-phosphate <=> Glycerone phosphate + D-Glyceraldehyde (R02568, EC 4.1.2.13). Catalysed by fructose-bisphosphate aldolase, class II: fbaA.
- beta-D-Glucose <=> beta-D-Glucose 6-phosphate. ATP + beta-D-Glucose <=> ADP + beta-D-Glucose 6-phosphate (R01600, EC 2.7.1.2). Catalysed by glucokinase: FCL41_06095.
- beta-D-Glucose <=> beta-D-Glucose 6-phosphate. Polyphosphate + beta-D-Glucose <=> Polyphosphate + beta-D-Glucose 6-phosphate (R02187, EC 2.7.1.63). Catalysed by polyphosphate glucokinase: FCL41_00255.
- alpha-D-Glucose <=> alpha-D-Glucose 6-phosphate. ATP + alpha-D-Glucose <=> ADP + alpha-D-Glucose 6-phosphate (R01786, EC 2.7.1.2). Catalysed by glucokinase: FCL41_06095.
- alpha-D-Glucose <=> alpha-D-Glucose 6-phosphate. Polyphosphate + alpha-D-Glucose <=> Polyphosphate + alpha-D-Glucose 6-phosphate (R02189, EC 2.7.1.63). Catalysed by polyphosphate glucokinase: FCL41_00255.
- Butanoyl-CoA <=> Crotonoyl-CoA. Butanoyl-CoA + NADP+ <=> Crotonoyl-CoA + NADPH + H+ (R09738, EC 1.3.1.86). Catalysed by crotonyl-CoA reductase: ccrA (FCL41_11260).
- Cholesterol <=> Cholest-4-en-3-one. Cholesterol + Oxygen <=> Cholest-4-en-3-one + Hydrogen peroxide (R01459, EC 1.1.3.6). Catalysed by cholesterol oxidase: FCL41_08330, FCL41_13070.
- Pyridoxamine <=> Pyridoxal. Pyridoxamine + H2O + Oxygen <=> Pyridoxal + Ammonia + Hydrogen peroxide (R01710, EC 1.4.3.5). Catalysed by pyridoxamine 5'-phosphate oxidase: pdxH (FCL41_14490).
- Pyridoxine <=> Pyridoxal. Pyridoxine + Oxygen <=> Pyridoxal + Hydrogen peroxide (R01711, EC 1.4.3.5). Catalysed by pyridoxamine 5'-phosphate oxidase: pdxH.
- L-Homoserine <=> O-Phospho-L-homoserine. ATP + L-Homoserine <=> ADP + O-Phospho-L-homoserine (R01771, EC 2.7.1.39). Catalysed by homoserine kinase: FCL41_11410.
- O-Phospho-L-homoserine <=> L-Threonine. O-Phospho-L-homoserine + H2O <=> L-Threonine + Orthophosphate (R01466, EC 4.2.3.1). Catalysed by threonine synthase: FCL41_11415.
- L-Threonine <=> Glycine. L-Threonine <=> Glycine + Acetaldehyde (R00751, EC 4.1.2.48). Catalysed by threonine aldolase: FCL41_06150.
- L-Homoserine <=> L-Aspartate 4-semialdehyde. L-Homoserine + NAD+ <=> L-Aspartate 4-semialdehyde + NADH + H+ (R01773, EC 1.1.1.3). Catalysed by homoserine dehydrogenase: FCL41_11420.
- L-Homoserine <=> L-Aspartate 4-semialdehyde. L-Homoserine + NADP+ <=> L-Aspartate 4-semialdehyde + NADPH + H+ (R01775, EC 1.1.1.3). Catalysed by homoserine dehydrogenase: FCL41_11420.
- L-Homoserine <=> O-Succinyl-L-homoserine. Succinyl-CoA + L-Homoserine <=> CoA + O-Succinyl-L-homoserine (R01777, EC 2.3.1.46). Catalysed by homoserine O-acetyltransferase/O-succinyltransferase: FCL41_02080.
- (4R,7R)-4-Isopropenyl-7-methyl-2-oxo-oxepanone <=> (3R)-6-Hydroxy-3-isopropenyl-heptanoate. (4R,7R)-4-Isopropenyl-7-methyl-2-oxo-oxepanone + H2O <=> (3R)-6-Hydroxy-3-isopropenyl-heptanoate (R06390, EC 3.1.1.83). Catalysed by epsilon-lactone hydrolase: FCL41_15285.
- epsilon-Caprolactone <=> 6-Hydroxyhexanoic acid. epsilon-Caprolactone + H2O <=> 6-Hydroxyhexanoic acid (R03751, EC 3.1.1.83). Catalysed by epsilon-lactone hydrolase: FCL41_15285.
- N-Succinyl-LL-2,6-diaminoheptanedioate <=> LL-2,6-Diaminoheptanedioate. N-Succinyl-LL-2,6-diaminoheptanedioate + H2O <=> Succinate + LL-2,6-Diaminoheptanedioate (R02734, EC 3.5.1.18). Catalysed by succinyl-diaminopimelate desuccinylase: FCL41_03855.
- LL-2,6-Diaminoheptanedioate <=> meso-2,6-Diaminoheptanedioate (R02735, EC 5.1.1.7). Catalysed by diaminopimelate epimerase: FCL41_13970.
- meso-2,6-Diaminoheptanedioate <=> L-Lysine. meso-2,6-Diaminoheptanedioate <=> L-Lysine + CO2 (R00451, EC 4.1.1.20). Catalysed by diaminopimelate decarboxylase: lysA (FCL41_11425).
- 2-Carboxy-2,5-dihydro-5-oxofuran-2-acetate <=> 2-Oxo-2,3-dihydrofuran-5-acetate. 2-Carboxy-2,5-dihydro-5-oxofuran-2-acetate <=> 2-Oxo-2,3-dihydrofuran-5-acetate + CO2 (R03470, EC 4.1.1.44). Catalysed by 4-carboxymuconolactone decarboxylase: FCL41_11150.
- D-Allose 6-phosphate <=> D-Allulose 6-phosphate (R09030, EC 5.3.1.6). Catalysed by ribose 5-phosphate isomerase B: FCL41_04725.
- 3-Hydroxy-3-(4-methylpent-3-en-1-yl)glutaryl-CoA <=> 7-Methyl-3-oxo-6-octenoyl-CoA. 3-Hydroxy-3-(4-methylpent-3-en-1-yl)glutaryl-CoA <=> 7-Methyl-3-oxo-6-octenoyl-CoA + Acetate (R08090, EC 4.1.3.4). Catalysed by hydroxymethylglutaryl-CoA lyase: FCL41_00375, FCL41_08930.
- 7-Methyl-3-oxo-6-octenoyl-CoA <=> 5-Methylhex-4-enoyl-CoA + Acetyl-CoA. 7-Methyl-3-oxo-6-octenoyl-CoA + CoA <=> 5-Methylhex-4-enoyl-CoA + Acetyl-CoA (R08091, EC 2.3.1.16). Catalysed by acetyl-CoA acyltransferase: FCL41_06890.
- (2E)-5-Methylhexa-2,4-dienoyl-CoA <=> 3-Hydroxy-5-methylhex-4-enoyl-CoA. (2E)-5-Methylhexa-2,4-dienoyl-CoA + H2O <=> 3-Hydroxy-5-methylhex-4-enoyl-CoA (R08093, EC 4.2.1.17). Catalysed by enoyl-CoA hydratase: FCL41_11210, FCL41_11960.
- 5-Methyl-3-oxo-4-hexenoyl-CoA <=> 3-Methylcrotonyl-CoA. 5-Methyl-3-oxo-4-hexenoyl-CoA + CoA <=> 3-Methylcrotonyl-CoA + Acetyl-CoA (R08095, EC 2.3.1.16). Catalysed by acetyl-CoA acyltransferase: FCL41_06890.
- O-Phospho-L-serine <=> 3-Phosphonooxypyruvate. O-Phospho-L-serine + 2-Oxoglutarate <=> 3-Phosphonooxypyruvate + L-Glutamate (R04173, EC 2.6.1.52). Catalysed by phosphoserine aminotransferase: FCL41_14520.
- 2,3,4,5-Tetrahydrodipicolinate <=> (2S,4S)-4-Hydroxy-2,3,4,5-tetrahydrodipicolinate. 2,3,4,5-Tetrahydrodipicolinate + NAD+ + H2O <=> (2S,4S)-4-Hydroxy-2,3,4,5-tetrahydrodipicolinate + NADH + H+ (R04198, EC 1.17.1.8). Catalysed by 4-hydroxy-tetrahydrodipicolinate reductase: FCL41_05820.
- 2,3,4,5-Tetrahydrodipicolinate <=> (2S,4S)-4-Hydroxy-2,3,4,5-tetrahydrodipicolinate. 2,3,4,5-Tetrahydrodipicolinate + NADP+ + H2O <=> (2S,4S)-4-Hydroxy-2,3,4,5-tetrahydrodipicolinate + NADPH + H+ (R04199, EC 1.17.1.8). Catalysed by 4-hydroxy-tetrahydrodipicolinate reductase: FCL41_05820.
- 2,3,4,5-Tetrahydrodipicolinate <=> N-Succinyl-2-L-amino-6-oxoheptanedioate. Succinyl-CoA + 2,3,4,5-Tetrahydrodipicolinate + H2O <=> CoA + N-Succinyl-2-L-amino-6-oxoheptanedioate (R04365, EC 2.3.1.117). Catalysed by 2,3,4,5-tetrahydropyridine-2,6-dicarboxylate N-succinyltransferase: dapD (FCL41_03795).
- N-Succinyl-LL-2,6-diaminoheptanedioate <=> N-Succinyl-2-L-amino-6-oxoheptanedioate. N-Succinyl-LL-2,6-diaminoheptanedioate + 2-Oxoglutarate <=> N-Succinyl-2-L-amino-6-oxoheptanedioate + L-Glutamate (R04475, EC 2.6.1.17). Catalysed by acetylornithine/N-succinyldiaminopimelate aminotransferase: FCL41_07200; N-succinyldiaminopimelate aminotransferase: FCL41_01490.
- Chloroacetaldehyde <=> Chloroacetic acid. Chloroacetaldehyde + NAD+ + H2O <=> Chloroacetic acid + NADH + H+ (R05286, EC 1.2.1.3). Catalysed by aldehyde dehydrogenase (NAD+): FCL41_12650.
- Chloroacetic acid <=> Glycolate. Chloroacetic acid + H2O <=> Glycolate + Hydrochloric acid (R05287, EC 3.8.1.3). Catalysed by haloacetate dehalogenase: FCL41_04965.
- trans-3-Chloro-2-propene-1-ol <=> trans-3-Chloroallyl aldehyde. trans-3-Chloro-2-propene-1-ol + NAD+ <=> trans-3-Chloroallyl aldehyde + NADH + H+ (R05233, EC 1.1.1.1). Catalysed by alcohol dehydrogenase, propanol-preferring: FCL41_09030, FCL41_10565.
- trans-3-Chloroallyl aldehyde <=> trans-3-Chloroacrylic acid. trans-3-Chloroallyl aldehyde + H2O <=> trans-3-Chloroacrylic acid + 2 H+ (R05237, EC 1.2.1.3). Catalysed by aldehyde dehydrogenase (NAD+): FCL41_12650.
- cis-3-Chloro-2-propene-1-ol <=> cis-3-Chloroallyl aldehyde. cis-3-Chloro-2-propene-1-ol + NAD+ <=> cis-3-Chloroallyl aldehyde + NADH + H+ (R05234, EC 1.1.1.1). Catalysed by alcohol dehydrogenase, propanol-preferring: FCL41_09030, FCL41_10565.
- cis-3-Chloroallyl aldehyde <=> cis-3-Chloroacrylic acid. cis-3-Chloroallyl aldehyde + H2O <=> cis-3-Chloroacrylic acid + 2 H+ (R05238, EC 1.2.1.3). Catalysed by aldehyde dehydrogenase (NAD+): FCL41_12650.
- Benzoylacetyl-CoA <=> Benzoyl-CoA. Benzoylacetyl-CoA + CoA <=> Benzoyl-CoA + Acetyl-CoA (R05506, EC 2.3.1.16). Catalysed by acetyl-CoA acyltransferase: FCL41_06890.
- 3-(3-Hydroxyphenyl)propanoic acid <=> 3-(2,3-Dihydroxyphenyl)propanoate. 3-(3-Hydroxyphenyl)propanoic acid + Oxygen + NADH + H+ <=> 3-(2,3-Dihydroxyphenyl)propanoate + H2O + NAD+ (R06786, EC 1.14.13.127). Catalysed by 3-(3-hydroxy-phenyl)propionate hydroxylase: FCL41_04105.
- Phenylpropanoate <=> cis-3-(Carboxy-ethyl)-3,5-cyclo-hexadiene-1,2-diol. Phenylpropanoate + Oxygen + NADH + H+ <=> cis-3-(Carboxy-ethyl)-3,5-cyclo-hexadiene-1,2-diol + NAD+ (R06782, EC 1.14.12.19). Catalysed by 3-phenylpropionate/trans-cinnamate dioxygenase ferredoxin component: FCL41_08135.
- Trimethylamine N-oxide <=> Trimethylamine. Trimethylamine + NADPH + H+ + Oxygen <=> Trimethylamine N-oxide + NADP+ + H2O (R05623, EC 1.14.13.148). Catalysed by trimethylamine monooxygenase: FCL41_10090.
- (4S,7R)-4-Isopropenyl-7-methyl-2-oxo-oxepanone <=> (3S)-6-Hydroxy-3-isopropenyl-heptanoate. (4S,7R)-4-Isopropenyl-7-methyl-2-oxo-oxepanone + H2O <=> (3S)-6-Hydroxy-3-isopropenyl-heptanoate (R06392, EC 3.1.1.83). Catalysed by epsilon-lactone hydrolase: FCL41_15285.
- 1-Hydroxymethylnaphthalene <=> 1-Naphthaldehyde. 1-Hydroxymethylnaphthalene + NAD+ <=> 1-Naphthaldehyde + NADH + H+ (R06917, EC 1.1.1.1). Catalysed by alcohol dehydrogenase, propanol-preferring: FCL41_09030, FCL41_10565.
- (2-Naphthyl)methanol <=> 2-Naphthaldehyde. (2-Naphthyl)methanol + NAD+ <=> 2-Naphthaldehyde + NADH + H+ (R06927, EC 1.1.1.1). Catalysed by alcohol dehydrogenase, propanol-preferring: FCL41_09030, FCL41_10565.
- 2-Phenylacetamide <=> Phenylacetic acid. 2-Phenylacetamide + H2O <=> Phenylacetic acid + Ammonia (R02540, EC 3.5.1.4). Catalysed by amidase: FCL41_05285, FCL41_14665.
- Benzamide <=> Benzoate. Benzamide + H2O <=> Benzoate + Ammonia (R05590, EC 3.5.1.4). Catalysed by amidase: FCL41_05285, FCL41_14665.
- Methanesulfonic acid <=> Sulfite. Methanesulfonic acid + Reduced FMN + Oxygen <=> FMN + Sulfite + H2O + Formaldehyde (R10206, EC 1.14.14.34, 1.14.14.5). Catalysed by FMN reductase: FCL41_02970, FCL41_08280; alkanesulfonate monooxygenase: FCL41_02965.
- 3,24-Dioxocholest-4-en-26-oyl-CoA <=> 3-Oxochol-4-en-24-oyl-CoA. 3,24-Dioxocholest-4-en-26-oyl-CoA + CoA <=> 3-Oxochol-4-en-24-oyl-CoA + Propanoyl-CoA (R13467, EC 2.3.1.16). Catalysed by acetyl-CoA acyltransferase: FCL41_06890.
- 3,22-Dioxochol-4-en-24-oyl-CoA <=> 3-Oxopregnene-20-carboxyl-CoA. 3,22-Dioxochol-4-en-24-oyl-CoA + CoA <=> 3-Oxopregnene-20-carboxyl-CoA + Acetyl-CoA (R13471, EC 2.3.1.16). Catalysed by acetyl-CoA acyltransferase: FCL41_06890.
- 3-[(3aS,4S,5R,7aS)-5-Hydroxy-7a-methyl-1-oxooctahydro-1H-inden-4-yl]-3-oxopropanoyl-CoA <=> (3aS,4S,5R,7aS)-5-Hydroxy-7a-methyl-1-oxooctahydro-1H-indene-4-carboxyl-CoA + Acetyl-CoA. 3-[(3aS,4S,5R,7aS)-5-Hydroxy-7a-methyl-1-oxooctahydro-1H-inden-4-yl]-3-oxopropanoyl-CoA + CoA <=> (3aS,4S,5R,7aS)-5-Hydroxy-7a-methyl-1-oxooctahydro-1H-indene-4-carboxyl-CoA + Acetyl-CoA (R13479, EC 2.3.1.16). Catalysed by acetyl-CoA acyltransferase: FCL41_06890.
- 9-Carboxy-6-methyl-3,7-dioxononanoyl-CoA <=> 7-Carboxy-4-methyl-5-oxoheptanoyl-CoA. 9-Carboxy-6-methyl-3,7-dioxononanoyl-CoA + CoA <=> 7-Carboxy-4-methyl-5-oxoheptanoyl-CoA + Acetyl-CoA (R13483, EC 2.3.1.16). Catalysed by acetyl-CoA acyltransferase: FCL41_06890.

Other genes on the map:
- FCL41_00625: CoA transferase [K01796; EC 5.1.99.4]
- FCL41_02370: CoA transferase [K01796; EC 5.1.99.4]
- sfnG (FCL41_02955): dimethyl sulfone monooxygenase SfnG [K17228; EC 1.14.14.35]

Modules complete in this genome:
- Pentose phosphate pathway (Pentose phosphate cycle) (M00004)
- Pentose phosphate pathway, oxidative phase, glucose-6P => ribulose-5P (M00006)
- Pentose phosphate pathway, non-oxidative phase, fructose-6P => ribose-5P (M00007)
- Dissimilatory nitrate reduction, nitrate => ammonia (M00530)
